glycerophospholipid metabolism in an organism or community that the file does not name
Subsystem of Model Exported from COBRA Toolbox (emilpaulitz/PCM), a genome-scale metabolic model of an organism or community that the file does not name. It holds 6 reactions and 9 genes.

1. phospholipase D, EC 3.1.4.4
   H2O, water [cytosol] + [GP0101] PC(16:0/18:2(9Z,12Z)) [outerChloroplastEnvelopeMembrane] → Choline [cytosol] + H+, proton [cytosol] + [GP1001] PA(16:0/18:2(9Z,12Z)), eukaryotic [outerChloroplastEnvelopeMembrane]
   Genes: lcl_NC_044371.1_prot_XP_030488395.1_4843

2. phospholipase D, EC 3.1.4.4
   H2O, water [cytosol] + [GP0101] PC(18:1(9Z)_18:2(9Z,12Z)) [outerChloroplastEnvelopeMembrane] → Choline [cytosol] + H+, proton [cytosol] + [GP1001] PA(18:1(9Z)_18:2(9Z,12Z)) [outerChloroplastEnvelopeMembrane]
   Genes: lcl_NC_044371.1_prot_XP_030488395.1_4843

3. phospholipase D, EC 3.1.4.4
   H2O, water [cytosol] + [GP0101] PC(18:2(9Z,12Z)/18:2(9Z,12Z)) [outerChloroplastEnvelopeMembrane] → Choline [cytosol] + H+, proton [cytosol] + [GP1001] PA(18:2(9Z,12Z)/18:2(9Z,12Z)) [outerChloroplastEnvelopeMembrane]
   Genes: lcl_NC_044371.1_prot_XP_030488395.1_4843

4. sn-Glycerol-3-phosphate:NAD+ 2-oxidoreductase, EC 1.1.1.8
   NADH + H+, proton + Dihydroxyacetone phosphate → NAD+ + sn-Glycerol 3-phosphate  (chloroplast)
   Genes: LOC115705473 or lcl_NC_044371.1_prot_XP_030488671.1_19 or lcl_NC_044379.1_prot_XP_030481859.1_2767

5. sn-glycerol-3-phosphate:NADP+ 2-oxidoreductase, EC 1.1.1.94
   NADP+ + sn-Glycerol 3-phosphate → NADPH + H+, proton + Dihydroxyacetone phosphate  (chloroplast)
   Genes: lcl_NC_044371.1_prot_XP_030488671.1_19
   Note: Evidence and GPR from Uniprot or BRENDA

6. ATP:ethanolamine O-phosphotransferase, EC 2.7.1.82
   Adenosine 5-triphosphate + H+, proton + Ethanolamine → Adenosine 5-diphosphate + Ethanolamine phosphate  (chloroplast)
   Genes: Potri.002G063700 or Potri.005G197500 or Potri.003G193000 or Potri.001G032000 or Potri.006G120700
   Note: Evidence and GPR from Uniprot or BRENDA

Genes: LOC115705473, lcl_NC_044371.1_prot_XP_030488671.1_19, lcl_NC_044379.1_prot_XP_030481859.1_2767, lcl_NC_044371.1_prot_XP_030488395.1_4843, Potri.002G063700, Potri.005G197500, Potri.003G193000, Potri.001G032000, Potri.006G120700